SRR9220613.asm1 (Gibbons-Lab/2021_microbiome_course_data): Alternate Carbon and Nitrogen source, Dipeptide Metabolism
Organism: an organism or community that the file does not name
14 reactions and 2 genes.
The model file names no subsystems; reactions are grouped by the subsystem or pathway that their identifiers have in BiGG, VMH, KEGG or MetaCyc, so a group may be only a fragment of its pathway.

- 5-Amino-2-oxopentanoate ⇌ 1-Pyrroline-2-carboxylate + H2O + H+ in the cytosol. 1 Pyrroline 2 carboxylate cyclation, spontaneous (no gene).
- L alaninylhistidine + H2O → L-Alanine + L-Histidine in the cytosol. Aminopeptidase  Ala His, encoded by k141_30_312 or k141_39_484.
- L alaninylleucine + H2O → L-Alanine + L-Leucine in the cytosol. Aminopeptidase  Ala Leu, encoded by k141_30_312 or k141_39_484.
- H2O + Leucylleucine ⇌ 2 L-Leucine in the cytosol. Hydrolysis of Leucylleucine in the small intestine for cellular uptake (EC 3.4.13), encoded by k141_30_312 or k141_39_484.
- L alaninylthreonine + H2O → L-Alanine + L-Threonine in the cytosol. Aminopeptidase  Ala Thr, encoded by k141_30_312 or k141_39_484.
- L alaninyltryptophan + H2O → L-Alanine + L-Tryptophan in the cytosol. Aminopeptidase  Ala Trp, encoded by k141_30_312 or k141_39_484.
- L glycinylglutamine + H2O → L-Glutamine + Glycine in the cytosol. Aminopeptidase  Gly Gln, encoded by k141_30_312 or k141_39_484.
- L glycinylglutamate + H2O → L-Glutamate + Glycine in the cytosol. Aminopeptidase  Gly Glu, encoded by k141_30_312 or k141_39_484.
- L Glycinylmethionine + H2O → Glycine + L-Methionine in the cytosol. Aminopeptidase  Gly Met, encoded by k141_30_312 or k141_39_484.
- L glycinylserine + H2O → Glycine + L-Serine in the cytosol. Aminopeptidase  Gly Ser, encoded by k141_30_312 or k141_39_484.
- H2O + L histidinylglycine → Glycine + L-Histidine in the cytosol. Aminopeptidase  His Gly, encoded by k141_30_312 or k141_39_484.
- H2O + L histidinylhistidine → 2 L-Histidine in the cytosol. Aminopeptidase  His His, encoded by k141_30_312 or k141_39_484.
- Glycylglycine + H2O → 2 Glycine in the cytosol. Hydrolysis of glycylycine for uptake, encoded by k141_30_312 or k141_39_484.
- Glycylphenylalanine + H2O → Glycine + L-Phenylalanine in the cytosol. Hydrolysis of glycylphenylalanine (EC 3.4.11.2), encoded by k141_30_312 or k141_39_484.

Genes: k141_30_312, k141_39_484